One subsystem of Path2Models BMID000000142083, a genome-scale metabolic model of Bacillus megaterium WSH-002: 65 reactions and 50 genes.
The model assigns no subsystems; reactions are grouped by the KEGG pathway of their KEGG reaction, so a group may be only a fragment of its pathway. Arrows are two-way because the pipeline did not curate directions.

reaction | equation | compartment | EC | gene rule | PMID
ATP:UMP phosphotransferase | UDP + ADP <=> ATP + UMP(2-) | intracellular | 2.7.4.14, 2.7.4.22, 2.7.4.25, 2.7.4.4 | BMWSH_1064 or BMWSH_0886 | -
UMP:diphosphate phospho-alpha-D-ribosyltransferase | uracil + 5-phosphoribosyl diphosphate <=> diphosphate(3-) + UMP(2-) | intracellular | 2.4.2.9 | BMWSH_0119 or BMWSH_0971 | -
Orotidine-5'-phosphate:diphosphate phospho-alpha-D-ribosyl-transferase | orotate + 5-phosphoribosyl diphosphate <=> diphosphate(3-) + orotidine 5'-phosphate(3-) | intracellular | 2.4.2.10 | BMWSH_0980 | -
orotidine-5'-phosphate carboxy-lyase (UMP-forming) | H(+) + orotidine 5'-phosphate(3-) <=> CO(2) + UMP(2-) | intracellular | 4.1.1.23 | BMWSH_0979 | -
ATP:uridine 5'-phosphotransferase | H(+) + ADP + UMP(2-) <=> uridine + ATP | intracellular | 2.7.1.48 | BMWSH_0643 | -
UTP:uridine 5'-phosphotransferase | 2 H(+) + UDP + UMP(2-) <=> UTP (3-) + uridine | intracellular | 2.7.1.48 | BMWSH_0643 | -
GTP:uridine 5'-phosphotransferase | H(+) + uridine + GTP <=> H(+) + GDP(2-) + UMP(2-) | intracellular | 2.7.1.48 | BMWSH_0643 | -
GTP:cytidine 5'-phosphotransferase | H(+) + cytidine + GTP <=> H(+) + GDP(2-) + CMP | intracellular | 2.7.1.-, 2.7.1.48 | BMWSH_0643 | -
ITP:uridine 5'-phosphotransferase | 2 H(+) + UMP(2-) + IDP <=> uridine + ITP(3-) | intracellular | 2.7.1.48 | BMWSH_0643 | -
ITP:cytidine 5'-phosphotransferase | 2 H(+) + CMP + IDP <=> cytidine + ITP(3-) | intracellular | 2.7.1.48 | BMWSH_0643 | -
ATP:cytidine 5'-phosphotransferase | H(+) + CMP + ADP <=> ATP + cytidine | intracellular | 2.7.1.-, 2.7.1.48, 2.7.1.76 | BMWSH_0643 | -
UTP:cytidine 5'-phosphotransferase | 2 H(+) + UDP + CMP <=> UTP (3-) + cytidine | intracellular | 2.7.1.48 | BMWSH_0643 | -
dATP:cytidine 5'-phosphotransferase | H(+) + CMP + dADP <=> dATP + cytidine | intracellular | 2.7.1.48 | BMWSH_0643 | -
dGTP:cytidine 5'-phosphotransferase | 2 H(+) + CMP + dGDP <=> cytidine + dGTP(3-) | intracellular | 2.7.1.48 | BMWSH_0643 | -
dTTP:cytidine 5'-phosphotransferase | 2 H(+) + dTDP + CMP <=> cytidine + dTTP(3-) | intracellular | 2.7.1.48 | BMWSH_0643 | -
dCTP:cytidine 5'-phosphotransferase | 2 H(+) + CMP + dCDP <=> cytidine + dCTP(3-) | intracellular | 2.7.1.48 | BMWSH_0643 | -
dUTP:cytidine 5'-phosphotransferase | 2 H(+) + CMP + dUDP <=> cytidine + dUTP(3-) | intracellular | 2.7.1.48 | BMWSH_0643 | -
Cytidine aminohydrolase | H(+) + H2O + cytidine <=> NH4(+) + uridine | intracellular | 3.5.4.5 | BMWSH_0691 | -
CTP aminohydrolase | H(+) + H2O + CTP(3-) <=> UTP (3-) + NH4(+) | intracellular | 3.5.4.13 | BMWSH_1563 | -
UTP:ammonia ligase (ADP-forming) | 2 H(+) + CTP(3-) + ADP + phosphate <=> UTP (3-) + NH4(+) + ATP | intracellular | 6.3.4.2 | BMWSH_0103 | -
dCTP aminohydrolase | H(+) + H2O + dCTP(3-) <=> NH4(+) + dUTP(3-) | intracellular | 3.5.4.13, 3.5.4.14 | BMWSH_1563 | -
dUTP:uridine 5'-phosphotransferase | 2 H(+) + dUDP + UMP(2-) <=> uridine + dUTP(3-) | intracellular | 2.7.1.48 | BMWSH_0643 | -
ATP:dUDP phosphotransferase | H(+) + ATP + dUDP <=> dUTP(3-) + ADP | intracellular | 2.7.4.6 | BMWSH_0905 | -
dUTP nucleotidohydrolase | H2O + dUTP(3-) <=> H(+) + diphosphate(3-) + dUMP | intracellular | 3.6.1.19, 3.6.1.23 | BMWSH_0549 | -
dCMP aminohydrolase | H(+) + H2O + dCMP(2-) <=> NH4(+) + dUMP | intracellular | 3.5.4.12, 3.5.4.14 | BMWSH_0664 | -
ATP:dUMP phosphotransferase | dUDP + ADP <=> dUMP + ATP | intracellular | 2.7.4.14, 2.7.4.22, 2.7.4.25, 2.7.4.4, 2.7.4.9, 2.7.4.- | BMWSH_5179 | -
ATP:deoxyuridine 5'-phosphotransferase | H(+) + dUMP + ADP <=> ATP + 2'-deoxyuridine | intracellular | 2.7.1.21, 2.7.1.76 | BMWSH_0111 | -
Deoxycytidine aminohydrolase | H(+) + H2O + 2'-deoxycytidine <=> NH4(+) + 2'-deoxyuridine | intracellular | 3.5.4.14, 3.5.4.5 | BMWSH_0691 | -
deoxyuridine:orthophosphate 2-deoxy-D-ribosyltransferase | 2'-deoxyuridine + phosphate <=> uracil + 2-deoxy-alpha-D-ribose 1-phosphate(2-) | intracellular | 2.4.2.1, 2.4.2.2, 2.4.2.23, 2.4.2.4 | BMWSH_0837 or BMWSH_1200 | -
5,10-Methylenetetrahydrofolate:dUMP C-methyltransferase | (6R)-5,10-methylenetetrahydrofolate + dUMP <=> dTMP + dihydrofolate(2-) | intracellular | 2.1.1.45 | BMWSH_1165 | -
ATP:dTMP phosphotransferase | dTDP + ADP <=> dTMP + ATP | intracellular | 2.7.4.12, 2.7.4.9 | BMWSH_5179 | -
ATP:thymidine 5'-phosphotransferase | H(+) + dTMP + ADP <=> ATP + thymidine | intracellular | 2.7.1.21 | BMWSH_0111 | -
UTP:RNA uridylyltransferase | diphosphate(3-) + A 3'-phosphopolynucleotide <=> UTP (3-) + A 3'-phosphopolynucleotide | intracellular | 2.7.7.48, 2.7.7.52, 2.7.7.6 | BMWSH_0102 or BMWSH_0986 or BMWSH_5072 or BMWSH_5106 or BMWSH_5107 | -
polyribonucleotide:phosphate uridylyltransferase | UDP + A 3'-phosphopolynucleotide <=> A 3'-phosphopolynucleotide + phosphate | intracellular | 2.7.7.8 | BMWSH_1082 | -
CTP:RNA cytidylyltransferase (DNA-directed) | A 3'-phosphopolynucleotide + CTP(3-) <=> diphosphate(3-) + A 3'-phosphopolynucleotide | intracellular | 2.7.7.48, 2.7.7.6 | BMWSH_0102 or BMWSH_0986 or BMWSH_5072 or BMWSH_5106 or BMWSH_5107 | -
polyribonucleotide:phosphate cytidylyltransferase | CDP + A 3'-phosphopolynucleotide <=> A 3'-phosphopolynucleotide + phosphate | intracellular | 2.7.7.8 | BMWSH_1082 | -
Deoxycytidine triphosphate:DNA deoxynucleotidyltransferase (DNA-directed) | diphosphate(3-) + DNA <=> dCTP(3-) + DNA | intracellular | 2.7.7.7 | BMWSH_0471 or BMWSH_0487 or BMWSH_0667 or BMWSH_1071 or BMWSH_2925 or BMWSH_4964 or BMWSH_5177 or BMWSH_5185 | -
dCTP:uridine 5'-phosphotransferase | 2 H(+) + dCDP + UMP(2-) <=> uridine + dCTP(3-) | intracellular | 2.7.1.48 | BMWSH_0643 | -
ATP:dCDP phosphotransferase | H(+) + ATP + dCDP <=> dCTP(3-) + ADP | intracellular | 2.7.4.6 | BMWSH_0905 | -
dATP:uridine 5'-phosphotransferase | H(+) + dADP + UMP(2-) <=> dATP + uridine | intracellular | 2.7.1.48 | BMWSH_0643 | -
dGTP:uridine 5'-phosphotransferase | 2 H(+) + dGDP + UMP(2-) <=> uridine + dGTP(3-) | intracellular | 2.7.1.48 | BMWSH_0643 | -
dTTP:uridine 5'-phosphotransferase | 2 H(+) + dTDP + UMP(2-) <=> uridine + dTTP(3-) | intracellular | 2.7.1.48 | BMWSH_0643 | -
deoxythymidine triphosphate:DNA deoxynucleotidyltransferase (DNA-directed) | diphosphate(3-) + DNA <=> dTTP(3-) + DNA | intracellular | 2.7.7.7 | BMWSH_0471 or BMWSH_0487 or BMWSH_0667 or BMWSH_1071 or BMWSH_2925 or BMWSH_4964 or BMWSH_5177 or BMWSH_5185 | -
ATP:dTDP phosphotransferase | H(+) + dTDP + ATP <=> dTTP(3-) + ADP | intracellular | 2.7.4.6 | BMWSH_0905 | -
Uridine triphosphate pyrophosphohydrolase | H(+) + diphosphate(3-) + UMP(2-) <=> UTP (3-) + H2O | intracellular | 3.1.3.31, 3.1.4.1, 3.6.1.19, 3.6.1.23, 3.6.1.8, 3.6.1.9 | BMWSH_0549 | -
ATP:UDP phosphotransferase | H(+) + UDP + ATP <=> UTP (3-) + ADP | intracellular | 2.7.4.6 | BMWSH_0905 | -
UTP:L-glutamine amido-ligase (ADP-forming) | 2 H(+) + CTP(3-) + ADP + L-glutamate + phosphate <=> UTP (3-) + H2O + ATP + L-glutamine zwitterion | intracellular | 6.3.4.2 | BMWSH_0103 | -
hydrogen-carbonate:L-glutamine amido-ligase (ADP-forming, carbamate-phosphorylating) | H2O + 2 ATP + L-glutamine zwitterion + bicarbonate <=> 2 H(+) + carbamoyl phosphate(2-) + 2 ADP + L-glutamate + phosphate | intracellular | 6.3.5.5 | BMWSH_0975 or BMWSH_0976 or BMWSH_4574 or BMWSH_4575 | -
carbamoyl-phosphate:L-aspartate carbamoyltransferase | H(+) + N-carbamoyl-L-aspartate(2-) + phosphate <=> carbamoyl phosphate(2-) + L-aspartate(1-) | intracellular | 2.1.3.2 | BMWSH_0973 | -
Cytidine:orthophosphate alpha-D-ribosyltransferase | cytidine + phosphate <=> alpha-D-ribose 1-phosphate(2-) + cytosine | intracellular | 2.4.2.2 | BMWSH_2414 | -
Cytidine ribohydrolase | H2O + cytidine <=> beta-D-ribose + cytosine | intracellular | 3.2.2.1, 3.2.2.3, 3.2.2.8 | BMWSH_2414 | -
(S)-dihydroorotate:fumarate oxidoreductase | orotate + succinate(2-) <=> (S)-dihydroorotate + fumarate(2-) | intracellular | 1.3.98.1 | BMWSH_0978 | -
(S)-dihydroorotate amidohydrolase | H2O + (S)-dihydroorotate <=> H(+) + N-carbamoyl-L-aspartate(2-) | intracellular | 3.5.2.3 | BMWSH_0974 | -
(S)-dihydroorotate:quinone oxidoreductase | orotate + a quinol <=> a quinone + (S)-dihydroorotate | intracellular | 1.3.5.2 | BMWSH_0978 | -
(S)-dihydroorotate:NAD+ oxidoreductase | H(+) + NADH(2-) + orotate <=> (S)-dihydroorotate + NAD(+) | intracellular | 1.3.1.14, 1.3.3.2, 1.3.99.11 | BMWSH_0978 | -
ATP:CDP phosphotransferase | H(+) + CDP + ATP <=> CTP(3-) + ADP | intracellular | 2.7.4.3, 2.7.4.6 | BMWSH_0905 | -
ATP:CMP phosphotransferase | CDP + ADP <=> ATP + CMP | intracellular | 2.7.4.14, 2.7.4.25, 2.7.4.3 | BMWSH_0886 | -
2',3'-Cyclic UMP 3'-nucleotidohydrolase | H2O + 2',3'-cyclic UMP <=> H(+) + 3'-UMP | intracellular | 3.1.4.16 | BMWSH_2510 | -
2',3'-Cyclic CMP 3'-nucleotidohydrolase | H2O + 2',3'-cyclic CMP <=> H(+) + 3'-CMP | intracellular | 3.1.4.16 | BMWSH_2510 | -
2'-Deoxyuridine 5'-diphosphate:oxidized-thioredoxin 2'-oxidoreductase | thioredoxin + UDP <=> thioredoxin disulfide + H2O + dUDP | intracellular | 1.17.4.1 | BMWSH_0360 or BMWSH_0361 or BMWSH_0757 | -
NADPH:oxidized-thioredoxin oxidoreductase | H(+) + thioredoxin disulfide + NADPH <=> thioredoxin + NADP(+) | intracellular | 1.6.4.5, 1.8.1.9 | BMWSH_0213 or BMWSH_0310 or BMWSH_0879 or BMWSH_3699 or BMWSH_4148 | -
2'-Deoxycytidine diphosphate:oxidized-thioredoxin 2'-oxidoreductase | thioredoxin + CDP <=> thioredoxin disulfide + H2O + dCDP | intracellular | 1.17.4.1 | BMWSH_0360 or BMWSH_0361 or BMWSH_0757 | -
ATP:dCMP phosphotransferase | dCDP + ADP <=> dCMP(2-) + ATP | intracellular | 2.7.4.14, 2.7.4.25, 2.7.4.- | BMWSH_0886 | -
ATP:deoxycitidine 5'-phosphotransferase | H(+) + dCMP(2-) + ADP <=> ATP + 2'-deoxycytidine | intracellular | 2.7.1.145, 2.7.1.21, 2.7.1.74, 2.7.1.76 | BMWSH_4969 | -
dCDP nucleotidohydrolase | H2O + dCDP <=> H(+) + dCMP(2-) + phosphate | intracellular | 3.6.1.12, 3.6.1.15, 3.6.1.19, 3.6.1.6, 3.6.1.9 | BMWSH_0886 | -

Subsystem: Pyrimidine metabolism